Pathway: Carbon metabolism - Blochmannia endosymbiont of Camponotus modoc
KEGG pathway bem01200
Organism: Blochmannia endosymbiont of Camponotus modoc (Prokaryotes > Bacteria > Enterobacteria > Blochmanniella)
Genes are placed on KEGG's reference pathway by orthology. The organism may not use every step.
Class: Pathway map

Carbon metabolism is the most basic aspect of life. This map presents an overall view of central carbon metabolism, where the number of carbons is shown for each compound denoted by a circle, excluding a cofactor (CoA, CoM, THF, or THMPT) that is replaced by an asterisk. The map contains carbon utilization pathways of glycolysis (map00010), pentose phosphate pathway (map00030), and citrate cycle (map00020), and six known carbon fixation pathways (map00710 and map00720) as well as some pathways of methane metabolism (map00680). The six carbon fixation pathways are: (1) reductive pentose phosphate cycle (Calvin cycle) in plants and cyanobacteria that perform oxygenic photosynthesis, (2) reductive citrate cycle in photosynthetic green sulfur bacteria and some chemolithoautotrophs, (3) 3-hydroxypropionate bi-cycle in photosynthetic green nonsulfur bacteria, two variants of 4-hydroxybutyrate pathways in Crenarchaeota called (4) hydroxypropionate-hydroxybutyrate cycle and (5) dicarboxylate-hydroxybutyrate cycle, and (6) reductive acetyl-CoA pathway in methanogenic bacteria.

## Glycolysis, core module involving three-carbon compounds (module M00002, complete in this genome)
Step 1: Glycerone phosphate <=> D-Glyceraldehyde 3-phosphate. D-Glyceraldehyde 3-phosphate <=> Glycerone phosphate (R01015, EC 5.3.1.1). Catalysed by triosephosphate isomerase (TIM): tpiA (M9396_02635).
Step 2: D-Glyceraldehyde 3-phosphate <=> 3-Phospho-D-glyceroyl phosphate. D-Glyceraldehyde 3-phosphate + Orthophosphate + NAD+ <=> 3-Phospho-D-glyceroyl phosphate + NADH + H+ (R01061, EC 1.2.1.12). Catalysed by glyceraldehyde 3-phosphate dehydrogenase (phosphorylating): gap (M9396_00200).
Step 3: 3-Phospho-D-glyceroyl phosphate <=> 3-Phospho-D-glycerate. ATP + 3-Phospho-D-glycerate <=> ADP + 3-Phospho-D-glyceroyl phosphate (R01512, EC 2.7.2.3). Catalysed by phosphoglycerate kinase: M9396_01160.
Step 4: 3-Phospho-D-glycerate <=> 2-Phospho-D-glycerate. 2-Phospho-D-glycerate <=> 3-Phospho-D-glycerate (R01518, EC 5.4.2.11). Catalysed by 2,3-bisphosphoglycerate-dependent phosphoglycerate mutase: gpmA (M9396_00700).
Step 5: 2-Phospho-D-glycerate <=> Phosphoenolpyruvate. 2-Phospho-D-glycerate <=> Phosphoenolpyruvate + H2O (R00658, EC 4.2.1.11). Catalysed by enolase 1/2/3: eno (M9396_01655).
Step 6: Phosphoenolpyruvate => Pyruvate. ATP + Pyruvate <=> ADP + Phosphoenolpyruvate (R00200, EC 2.7.1.40). Catalysed by pyruvate kinase: pyk (M9396_00130).

## Pentose phosphate pathway, oxidative phase, glucose-6P => ribulose-5P (module M00006, complete in this genome)
Step 1: beta-D-Glucose 6-phosphate => D-Glucono-1,5-lactone 6-phosphate. beta-D-Glucose 6-phosphate + NADP+ <=> D-Glucono-1,5-lactone 6-phosphate + NADPH + H+ (R02736, EC 1.1.1.363, 1.1.1.49). Catalysed by glucose-6-phosphate 1-dehydrogenase: zwf (M9396_00135). Alternatively: beta-D-Glucose 6-phosphate + NAD+ <=> D-Glucono-1,5-lactone 6-phosphate + NADH + H+ (R10907, EC 1.1.1.363). Catalysed by glucose-6-phosphate 1-dehydrogenase: zwf.
Step 2: D-Glucono-1,5-lactone 6-phosphate => 6-Phospho-D-gluconate. D-Glucono-1,5-lactone 6-phosphate + H2O <=> 6-Phospho-D-gluconate (R02035, EC 3.1.1.31). Catalysed by 6-phosphogluconolactonase: pgl (M9396_00705).
Step 3: 6-Phospho-D-gluconate => D-Ribulose 5-phosphate. 6-Phospho-D-gluconate + NADP+ <=> D-Ribulose 5-phosphate + CO2 + NADPH + H+ (R01528, EC 1.1.1.44). Catalysed by 6-phosphogluconate dehydrogenase: gndA (M9396_00030). Alternatively: 6-Phospho-D-gluconate + NAD+ <=> D-Ribulose 5-phosphate + CO2 + NADH + H+ (R10221, EC 1.1.1.343). Catalysed by 6-phosphogluconate dehydrogenase: gndA.

## Citrate cycle, second carbon oxidation, 2-oxoglutarate => oxaloacetate (module M00011, complete in this genome)
Step 1: 2-Oxoglutarate + Enzyme N6-(lipoyl)lysine => [Dihydrolipoyllysine-residue succinyltransferase] S-succinyldihydrolipoyllysine. 2-Oxoglutarate + Thiamin diphosphate <=> 3-Carboxy-1-hydroxypropyl-ThPP + CO2 (R00621, EC 1.2.4.2). Catalysed by 2-oxoglutarate dehydrogenase E1 component: M9396_00755. Then: 3-Carboxy-1-hydroxypropyl-ThPP + Enzyme N6-(lipoyl)lysine <=> [Dihydrolipoyllysine-residue succinyltransferase] S-succinyldihydrolipoyllysine + Thiamin diphosphate (R03316, EC 1.2.4.2). Catalysed by 2-oxoglutarate dehydrogenase E1 component: M9396_00755. Alternatively: 2-Oxoglutarate + Enzyme N6-(lipoyl)lysine <=> [Dihydrolipoyllysine-residue succinyltransferase] S-succinyldihydrolipoyllysine + CO2 (R01700, EC 1.2.4.2). Catalysed by 2-oxoglutarate dehydrogenase E1 component: M9396_00755.
Step 2: [Dihydrolipoyllysine-residue succinyltransferase] S-succinyldihydrolipoyllysine => Succinyl-CoA + Enzyme N6-(dihydrolipoyl)lysine. Succinyl-CoA + Enzyme N6-(dihydrolipoyl)lysine <=> CoA + [Dihydrolipoyllysine-residue succinyltransferase] S-succinyldihydrolipoyllysine (R02570, EC 2.3.1.61). Catalysed by 2-oxoglutarate dehydrogenase E2 component (dihydrolipoamide succinyltransferase): odhB (M9396_00750).
Step 3: Enzyme N6-(dihydrolipoyl)lysine => Enzyme N6-(lipoyl)lysine. Enzyme N6-(dihydrolipoyl)lysine + NAD+ <=> Enzyme N6-(lipoyl)lysine + NADH + H+ (R07618, EC 1.8.1.4). Catalysed by dihydrolipoyl dehydrogenase: lpdA (M9396_01685).
Step 4: Succinyl-CoA <=> Succinate. ATP + Succinate + CoA <=> ADP + Orthophosphate + Succinyl-CoA (R00405, EC 6.2.1.5). Catalysed by succinyl-CoA synthetase alpha subunit: sucD (M9396_00740); succinyl-CoA synthetase beta subunit: sucC (M9396_00745).
Step 5: Succinate <=> Fumarate. Quinone + Succinate <=> Hydroquinone + Fumarate (R02164, EC 1.3.5.1). Catalysed by succinate dehydrogenase flavoprotein subunit: sdhA (M9396_00765); succinate dehydrogenase iron-sulfur subunit: M9396_00760; succinate dehydrogenase cytochrome b subunit: sdhC (M9396_00775); succinate dehydrogenase membrane anchor subunit: sdhD (M9396_00770).
Step 6: Fumarate <=> (S)-Malate. (S)-Malate <=> Fumarate + H2O (R01082, EC 4.2.1.2). Catalysed by fumarate hydratase, class II: fumC (M9396_00540).
Step 7: (S)-Malate => Oxaloacetate. (S)-Malate + Quinone <=> Oxaloacetate + Hydroquinone (R00361, EC 1.1.5.4). Catalysed by malate dehydrogenase (quinone): mqo (M9396_03030).

## Cysteine biosynthesis, serine => cysteine (module M00021, complete in this genome)
Step 1: L-Serine => O-Acetyl-L-serine. L-Serine + Acetyl-CoA <=> O-Acetyl-L-serine + CoA (R00586, EC 2.3.1.30). Catalysed by serine O-acetyltransferase: cysE (M9396_02625).
Step 2: O-Acetyl-L-serine + Hydrogen sulfide => L-Cysteine. O-Acetyl-L-serine + Hydrogen sulfide <=> L-Cysteine + Acetate (R00897, EC 2.5.1.47). Catalysed by cysteine synthase: cysK (M9396_03140).

## Pentose phosphate pathway (Pentose phosphate cycle) (module M00004, partly present)
Step 1: beta-D-Glucose 6-phosphate => D-Glucono-1,5-lactone 6-phosphate. Reaction R02736 (zwf), as in step 1 of module M00006. Alternatively: Reaction R10907 (zwf), as in step 1 of module M00006.
Step 2: D-Glucono-1,5-lactone 6-phosphate => 6-Phospho-D-gluconate. Reaction R02035 (pgl), as in step 2 of module M00006.
Step 3: 6-Phospho-D-gluconate => D-Ribulose 5-phosphate. Reaction R01528 (gndA), as in step 3 of module M00006. Alternatively: Reaction R10221 (gndA), as in step 3 of module M00006.
Step 4: D-Ribulose 5-phosphate <=> D-Xylulose 5-phosphate (R01529, EC 5.1.3.1). Catalysed by ribulose-phosphate 3-epimerase: rpe (M9396_02820).
Step 5: From the product of step 3: D-Ribulose 5-phosphate <=> D-Ribose 5-phosphate. D-Ribose 5-phosphate <=> D-Ribulose 5-phosphate (R01056, EC 5.3.1.6). Catalysed by ribose 5-phosphate isomerase A: rpiA (M9396_01150).
Step 6: D-Ribose 5-phosphate + D-Xylulose 5-phosphate <=> Sedoheptulose 7-phosphate + D-Glyceraldehyde 3-phosphate. Sedoheptulose 7-phosphate + D-Glyceraldehyde 3-phosphate <=> D-Ribose 5-phosphate + D-Xylulose 5-phosphate (R01641, EC 2.2.1.1). Catalysed by transketolase: tkt (M9396_03100).
Step 7: Sedoheptulose 7-phosphate + D-Glyceraldehyde 3-phosphate <=> D-Erythrose 4-phosphate + D-Fructose 6-phosphate. Reaction R08575. No gene is listed for this step.
Step 8: D-Erythrose 4-phosphate + D-Xylulose 5-phosphate <=> D-Fructose 6-phosphate + D-Glyceraldehyde 3-phosphate. D-Fructose 6-phosphate + D-Glyceraldehyde 3-phosphate <=> D-Erythrose 4-phosphate + D-Xylulose 5-phosphate (R01067, EC 2.2.1.1). Catalysed by transketolase: tkt.
Step 9: D-Fructose 6-phosphate <=> alpha-D-Glucose 6-phosphate. alpha-D-Glucose 6-phosphate <=> D-Fructose 6-phosphate (R13199, EC 5.3.1.9). Catalysed by glucose-6-phosphate isomerase: pgi (M9396_02470).
Step 10: alpha-D-Glucose 6-phosphate <=> beta-D-Glucose 6-phosphate (R02739, EC 5.3.1.9). Catalysed by glucose-6-phosphate isomerase: pgi.

## Glycolysis (Embden-Meyerhof pathway), glucose => pyruvate (module M00001, partly present)
Step 1: alpha-D-Glucose => alpha-D-Glucose 6-phosphate. Reaction R01786 or R02189 or R09085. No gene is listed for this step.
Step 2: alpha-D-Glucose 6-phosphate <=> D-Fructose 6-phosphate. Reaction R13199 (pgi), as in step 9 of module M00004.
Step 3: D-Fructose 6-phosphate => D-Fructose 1,6-bisphosphate. ATP + D-Fructose 6-phosphate <=> ADP + D-Fructose 1,6-bisphosphate (R00756, EC 2.7.1.11). Catalysed by 6-phosphofructokinase 1: pfkA (M9396_02630).
Step 4: D-Fructose 1,6-bisphosphate <=> Glycerone phosphate + D-Glyceraldehyde 3-phosphate (R01068, EC 4.1.2.13). Catalysed by fructose-bisphosphate aldolase, class II: fbaA (M9396_01155).
Step 5: Glycerone phosphate <=> D-Glyceraldehyde 3-phosphate. Reaction R01015 (tpiA), as in step 1 of module M00002.
Step 6: D-Glyceraldehyde 3-phosphate <=> 3-Phospho-D-glyceroyl phosphate. Reaction R01061 (gap), as in step 2 of module M00002.
Step 7: 3-Phospho-D-glyceroyl phosphate <=> 3-Phospho-D-glycerate. Reaction R01512 (M9396_01160), as in step 3 of module M00002.
Step 8: 3-Phospho-D-glycerate <=> 2-Phospho-D-glycerate. Reaction R01518 (gpmA), as in step 4 of module M00002.
Step 9: 2-Phospho-D-glycerate <=> Phosphoenolpyruvate. Reaction R00658 (eno), as in step 5 of module M00002.
Step 10: Phosphoenolpyruvate => Pyruvate. Reaction R00200 (pyk), as in step 6 of module M00002.

## Further reactions
* Acetyl-CoA => Malonyl-CoA. ATP + Acetyl-CoA + HCO3- <=> ADP + Orthophosphate + Malonyl-CoA (R00742, EC 6.4.1.2). Catalysed by acetyl-CoA carboxylase, biotin carboxylase subunit: accC (M9396_00970); acetyl-CoA carboxylase carboxyl transferase subunit alpha: accA (M9396_00990); acetyl-CoA carboxylase carboxyl transferase subunit beta: accD (M9396_03210); acetyl-CoA carboxylase biotin carboxyl carrier protein: accB (M9396_00965).
* D-Erythrose 4-phosphate + Glycerone phosphate => Sedoheptulose 1,7-bisphosphate. Sedoheptulose 1,7-bisphosphate <=> Glycerone phosphate + D-Erythrose 4-phosphate (R01829, EC 4.1.2.13). Catalysed by fructose-bisphosphate aldolase, class II: fbaA.
* Glycine => L-Serine. 5,10-Methylenetetrahydrofolate + Glycine + H2O <=> Tetrahydrofolate + L-Serine (R00945, EC 2.1.2.1). Catalysed by glycine hydroxymethyltransferase: M9396_02990.
* Glycine => Ammonia. Glycine + Tetrahydrofolate + NAD+ <=> 5,10-Methylenetetrahydrofolate + Ammonia + CO2 + NADH + H+ (R01221, EC 1.4.1.27). Catalysed by dihydrolipoyl dehydrogenase: lpdA.
* 10-Formyltetrahydrofolate => 5,10-Methenyltetrahydrofolate. 5,10-Methenyltetrahydrofolate + H2O <=> 10-Formyltetrahydrofolate + H+ (R01655, EC 3.5.4.9). Catalysed by methylenetetrahydrofolate dehydrogenase (NADP+) / methenyltetrahydrofolate cyclohydrolase: folD (M9396_00895).
* 5,10-Methenyltetrahydrofolate => 5,10-Methylenetetrahydrofolate. 5,10-Methylenetetrahydrofolate + NADP+ <=> 5,10-Methenyltetrahydrofolate + NADPH (R01220, EC 1.5.1.5). Catalysed by methylenetetrahydrofolate dehydrogenase (NADP+) / methenyltetrahydrofolate cyclohydrolase: folD.
* 5,10-Methylenetetrahydrofolate => 5-Methyltetrahydrofolate. 5-Methyltetrahydrofolate + NAD+ <=> 5,10-Methylenetetrahydrofolate + NADH + H+ (R07168, EC 1.5.1.54). Catalysed by methylenetetrahydrofolate reductase (NADH): metF (M9396_02655).
* Dihydrolipoylprotein => Lipoylprotein. Dihydrolipoylprotein + NAD+ <=> Lipoylprotein + NADH + H+ (R03815, EC 1.8.1.4). Catalysed by dihydrolipoyl dehydrogenase: lpdA.
* 3-Phosphonooxypyruvate => O-Phospho-L-serine. O-Phospho-L-serine + 2-Oxoglutarate <=> 3-Phosphonooxypyruvate + L-Glutamate (R04173, EC 2.6.1.52). Catalysed by phosphoserine aminotransferase: serC (M9396_00490).
* D-Ribose 5-phosphate <=> 5-Phospho-alpha-D-ribose 1-diphosphate. ATP + D-Ribose 5-phosphate <=> AMP + 5-Phospho-alpha-D-ribose 1-diphosphate (R01049, EC 2.7.6.1). Catalysed by ribose-phosphate pyrophosphokinase: M9396_00680.
* Pyruvate => Acetyl-CoA. Pyruvate + CoA + NAD+ <=> Acetyl-CoA + CO2 + NADH + H+ (R00209, EC 1.2.1.104). Catalysed by pyruvate dehydrogenase E1 component: aceE (M9396_01675); dihydrolipoyl dehydrogenase: lpdA; pyruvate dehydrogenase E2 component (dihydrolipoyllysine-residue acetyltransferase): aceF (M9396_01680).
* 2-Oxoglutarate => Succinyl-CoA. 2-Oxoglutarate + CoA + NAD+ <=> Succinyl-CoA + CO2 + NADH + H+ (R08549, EC 1.2.1.105). Catalysed by 2-oxoglutarate dehydrogenase E1 component: M9396_00755; dihydrolipoyl dehydrogenase: lpdA; 2-oxoglutarate dehydrogenase E2 component (dihydrolipoamide succinyltransferase): odhB.
* alpha-D-Glucose 6-phosphate <=> beta-D-Fructose 6-phosphate (R02740, EC 5.3.1.9). Catalysed by glucose-6-phosphate isomerase: pgi.
* L-Serine => Ammonia + Pyruvate. L-Serine <=> Pyruvate + Ammonia (R00220, EC 4.3.1.19). Catalysed by threonine dehydratase: ilvA (M9396_02700).

## Modules complete in this genome
* Cysteine biosynthesis, serine => cysteine (M00021)
* Citrate cycle, second carbon oxidation, 2-oxoglutarate => oxaloacetate (M00011)
* Glycolysis, core module involving three-carbon compounds (M00002)
* PRPP biosynthesis, ribose-5P => PRPP (M00005)
* Pentose phosphate pathway, oxidative phase, glucose-6P => ribulose-5P (M00006)
* Pyruvate oxidation, pyruvate => acetyl-CoA (M00307)
